One subsystem of Model Exported from COBRA Toolbox (emilpaulitz/PCM), a genome-scale metabolic model of an organism or community that the file does not name: 11 reactions and 21 genes.

- H2O, water [cytosol] + [GP0101] PC(16:0/18:2(9Z,12Z)) [outerChloroplastEnvelopeMembrane] -> Choline [cytosol] + H+, proton [cytosol] + [GP1001] PA(16:0/18:2(9Z,12Z)), eukaryotic [outerChloroplastEnvelopeMembrane]. phospholipase D (EC 3.1.4.4), encoded by lcl_OU466857.2_prot_CAH2036498.1_2066 or lcl_OU466857.2_prot_CAH2039360.1_4073 or lcl_OU466858.1_prot_CAH2044411.1_735 or lcl_OU466859.2_prot_CAH2053522.1_1769 or lcl_OU466859.2_prot_CAH2053601.1_1848 or lcl_OU466859.2_prot_CAH2054976.1_2685 or lcl_OU466862.2_prot_CAH2069107.1_29 or lcl_OU466862.2_prot_CAH2071314.1_1824 or lcl_OU466862.2_prot_CAH2071316.1_1825.
- H2O, water [cytosol] + [GP0101] PC(18:1(9Z)_18:2(9Z,12Z)) [outerChloroplastEnvelopeMembrane] -> Choline [cytosol] + H+, proton [cytosol] + [GP1001] PA(18:1(9Z)_18:2(9Z,12Z)) [outerChloroplastEnvelopeMembrane]. phospholipase D (EC 3.1.4.4), encoded by lcl_OU466857.2_prot_CAH2036498.1_2066 or lcl_OU466857.2_prot_CAH2039360.1_4073 or lcl_OU466858.1_prot_CAH2044411.1_735 or lcl_OU466859.2_prot_CAH2053522.1_1769 or lcl_OU466859.2_prot_CAH2053601.1_1848 or lcl_OU466859.2_prot_CAH2054976.1_2685 or lcl_OU466862.2_prot_CAH2069107.1_29 or lcl_OU466862.2_prot_CAH2071314.1_1824 or lcl_OU466862.2_prot_CAH2071316.1_1825.
- H2O, water [cytosol] + [GP0101] PC(18:2(9Z,12Z)/18:2(9Z,12Z)) [outerChloroplastEnvelopeMembrane] -> Choline [cytosol] + H+, proton [cytosol] + [GP1001] PA(18:2(9Z,12Z)/18:2(9Z,12Z)) [outerChloroplastEnvelopeMembrane]. phospholipase D (EC 3.1.4.4), encoded by lcl_OU466857.2_prot_CAH2036498.1_2066 or lcl_OU466857.2_prot_CAH2039360.1_4073 or lcl_OU466858.1_prot_CAH2044411.1_735 or lcl_OU466859.2_prot_CAH2053522.1_1769 or lcl_OU466859.2_prot_CAH2053601.1_1848 or lcl_OU466859.2_prot_CAH2054976.1_2685 or lcl_OU466862.2_prot_CAH2069107.1_29 or lcl_OU466862.2_prot_CAH2071314.1_1824 or lcl_OU466862.2_prot_CAH2071316.1_1825.
- H2O, water + Phosphatidylcholine -> Fatty acid + 2-Acyl-sn-glycero-3-phosphocholine in the chloroplast. phosphatidylcholine 1-acylhydrolase (EC 3.1.1.32), encoded by lcl_OU466857.2_prot_CAH2038814.1_3660 or lcl_OU466857.2_prot_CAH2039099.1_3943 or lcl_OU466861.1_prot_CAH2063072.1_71 or lcl_OU466861.1_prot_CAH2063197.1_134. Evidence and GPR from Uniprot or BRENDA
- H2O, water + Phosphatidylethanolamine -> Fatty acid + 2-Acyl-sn-glycero-3-phosphoethanolamine in the chloroplast. phosphatidylethanolamine 1-acylhydrolase (EC 3.1.1.32), encoded by lcl_OU466857.2_prot_CAH2038814.1_3660 or lcl_OU466857.2_prot_CAH2039099.1_3943 or lcl_OU466861.1_prot_CAH2063072.1_71 or lcl_OU466861.1_prot_CAH2063197.1_134. Evidence and GPR from Uniprot or BRENDA
- H2O, water + Phosphatidylserine -> Fatty acid + 2-Acyl-sn-glycero-3-phosphoserine in the chloroplast. 3-sn-phosphatidyl-L-serine sn-1 acylhydrolase (EC 3.1.1.111, 3.1.1.32), encoded by lcl_OU466857.2_prot_CAH2038814.1_3660 or lcl_OU466857.2_prot_CAH2039099.1_3943 or lcl_OU466861.1_prot_CAH2063072.1_71 or lcl_OU466861.1_prot_CAH2063197.1_134. Evidence and GPR from Uniprot or BRENDA
- H2O, water + sn-Glycero-3-phosphocholine -> 2 H+, proton + sn-Glycerol 3-phosphate + Choline in the chloroplast. sn-glycero-3-phosphocholine glycerophosphohydrolase (EC 3.1.4.2, 3.1.4.46), encoded by lcl_OU466859.2_prot_CAH2055407.1_3085. Evidence and GPR from Uniprot or BRENDA
- Nicotinamide adenine dinucleotide - reduced + H+, proton + Dihydroxyacetone phosphate -> Nicotinamide adenine dinucleotide + sn-Glycerol 3-phosphate in the chloroplast. sn-Glycerol-3-phosphate:NAD+ 2-oxidoreductase (EC 1.1.1.8), no gene assigned.
- sn-Glycerol 3-phosphate + Acyl-CoA <-> Coenzyme A + 2 H+, proton + 1-Acyl-sn-glycerol 3-phosphate in the chloroplast. acyl-CoA:sn-glycerol-3-phosphate 1-O-acyltransferase (EC 2.3.1.15), encoded by TAV2_LOCUS3690 or lcl_OU466857.2_prot_CAH2034877.1_1093.
- Adenosine 5-triphosphate + H+, proton + Ethanolamine -> Adenosine 5-diphosphate + Ethanolamine phosphate in the chloroplast. ATP:ethanolamine O-phosphotransferase (EC 2.7.1.82), encoded by Potri.002G063700 or Potri.005G197500 or Potri.003G193000 or Potri.001G032000 or Potri.006G120700. Evidence and GPR from Uniprot or BRENDA
- H2O, water + sn-Glycero-3-phosphoethanolamine -> 2 H+, proton + sn-Glycerol 3-phosphate + Ethanolamine in the chloroplast. sn-glycero-3-phosphoethanolamine glycerophosphohydrolase (EC 3.1.4.2, 3.1.4.46), encoded by lcl_OU466859.2_prot_CAH2055407.1_3085. Evidence and GPR from Uniprot or BRENDA

Subsystem: glycerophospholipid metabolism